Pathway: Folate biosynthesis - Cereibacter sphaeroides ATCC 17029
KEGG pathway rsh00790
Organism: Cereibacter sphaeroides ATCC 17029 (Prokaryotes > Bacteria > Alphaproteobacteria > Cereibacter)
Derived from the reference map by orthology, which does not show that the pathway is active here.
Class: Metabolism > Metabolism of cofactors and vitamins

[Molybdenum cofactor biosynthesis, GTP => molybdenum cofactor (module M00880, complete in this genome)]
(1) GTP => (8S)-3',8-Cyclo-7,8-dihydroguanosine 5'-triphosphate. GTP + S-Adenosyl-L-methionine + Reduced acceptor <=> (8S)-3',8-Cyclo-7,8-dihydroguanosine 5'-triphosphate + 5'-Deoxyadenosine + L-Methionine + Acceptor (R09394, EC 4.1.99.22). Catalysed by GTP 3',8-cyclase: Rsph17029_1878, Rsph17029_3777.
(2) (8S)-3',8-Cyclo-7,8-dihydroguanosine 5'-triphosphate => Precursor Z. (8S)-3',8-Cyclo-7,8-dihydroguanosine 5'-triphosphate + H2O <=> Precursor Z + Diphosphate (R11372, EC 4.6.1.17). Catalysed by cyclic pyranopterin monophosphate synthase: Rsph17029_0709.
(3) Precursor Z => Molybdopterin. Precursor Z + 2 Thiocarboxy-[sulfur-carrier protein] <=> Molybdopterin + 2 Sulfur-carrier protein (R09395, EC 2.8.1.12). Catalysed by molybdopterin synthase catalytic subunit: Rsph17029_2732.
(4) Molybdopterin => Adenylated molybdopterin. ATP + Molybdopterin <=> Diphosphate + Adenylated molybdopterin (R09726, EC 2.7.7.75). Catalysed by molybdopterin adenylyltransferase: Rsph17029_0471.
(5) Adenylated molybdopterin => Molybdoenzyme molybdenum cofactor. Adenylated molybdopterin + Molybdate <=> Molybdoenzyme molybdenum cofactor + AMP + H2O (R09735, EC 2.10.1.1). Catalysed by molybdopterin molybdotransferase: Rsph17029_0708, Rsph17029_3776.

[Tetrahydrofolate biosynthesis, GTP => THF (module M00126, partly present)]
(1) GTP => Formamidopyrimidine nucleoside triphosphate. GTP + H2O <=> Formamidopyrimidine nucleoside triphosphate (R00428, EC 3.5.4.16). Catalysed by GTP cyclohydrolase IB: Rsph17029_0501.
(2) Formamidopyrimidine nucleoside triphosphate => 2,5-Diaminopyrimidine nucleoside triphosphate. Formamidopyrimidine nucleoside triphosphate + H2O <=> 2,5-Diaminopyrimidine nucleoside triphosphate + Formate (R05046, EC 3.5.4.16). Catalysed by GTP cyclohydrolase IB: Rsph17029_0501.
(3) 2,5-Diaminopyrimidine nucleoside triphosphate <=> 2,5-Diamino-6-(5'-triphosphoryl-3',4'-trihydroxy-2'-oxopentyl)-amino-4-oxopyrimidine (R05048, EC 3.5.4.16). Catalysed by GTP cyclohydrolase IB: Rsph17029_0501.
(4) 2,5-Diamino-6-(5'-triphosphoryl-3',4'-trihydroxy-2'-oxopentyl)-amino-4-oxopyrimidine => 7,8-Dihydroneopterin 3'-triphosphate. 7,8-Dihydroneopterin 3'-triphosphate + H2O <=> 2,5-Diamino-6-(5'-triphosphoryl-3',4'-trihydroxy-2'-oxopentyl)-amino-4-oxopyrimidine (R04639, EC 3.5.4.16). Catalysed by GTP cyclohydrolase IB: Rsph17029_0501.
(5) 7,8-Dihydroneopterin 3'-triphosphate => Dihydroneopterin phosphate. Reaction R04638. No gene is listed for this step.
(6) Dihydroneopterin phosphate => 7,8-Dihydroneopterin. Reaction R04621. No gene is listed for this step.
(7) 7,8-Dihydroneopterin => 6-(Hydroxymethyl)-7,8-dihydropterin. 7,8-Dihydroneopterin <=> Glycolaldehyde + 6-(Hydroxymethyl)-7,8-dihydropterin (R03504, EC 4.1.2.25). Catalysed by 7,8-dihydroneopterin aldolase/epimerase/oxygenase: Rsph17029_0510.
(8) 6-(Hydroxymethyl)-7,8-dihydropterin => 6-Hydroxymethyl-7,8-dihydropterin diphosphate. ATP + 6-(Hydroxymethyl)-7,8-dihydropterin <=> AMP + 6-Hydroxymethyl-7,8-dihydropterin diphosphate (R03503, EC 2.7.6.3). Catalysed by 2-amino-4-hydroxy-6-hydroxymethyldihydropteridine diphosphokinase: Rsph17029_0301.
(9) From the product of step 7: 6-(Hydroxymethyl)-7,8-dihydropterin => Dihydropteroate. 6-(Hydroxymethyl)-7,8-dihydropterin + 4-Aminobenzoate <=> Dihydropteroate + H2O (R03066, EC 2.5.1.15). Catalysed by dihydropteroate synthase: Rsph17029_0511.
(10) From the product of step 8: 6-Hydroxymethyl-7,8-dihydropterin diphosphate => Dihydropteroate. 6-Hydroxymethyl-7,8-dihydropterin diphosphate + 4-Aminobenzoate <=> Diphosphate + Dihydropteroate (R03067, EC 2.5.1.15). Catalysed by dihydropteroate synthase: Rsph17029_0511.
(11) Dihydropteroate => Dihydrofolate. ATP + Dihydropteroate + L-Glutamate <=> ADP + Orthophosphate + Dihydrofolate (R02237, EC 6.3.2.12, 6.3.2.17). Catalysed by dihydrofolate synthase / folylpolyglutamate synthase: Rsph17029_2589.
(12) Dihydrofolate <=> Tetrahydrofolate. Tetrahydrofolate + NAD+ <=> Dihydrofolate + NADH + H+ (R00936, EC 1.5.1.3). Catalysed by dihydrofolate reductase: Rsph17029_2043. Alternatively: Tetrahydrofolate + NADP+ <=> Dihydrofolate + NADPH + H+ (R00939, EC 1.5.1.3). Catalysed by dihydrofolate reductase: Rsph17029_2043.

[Further reactions]
- GTP => 2,5-Diamino-6-(5-phospho-D-ribosylamino)pyrimidin-4(3H)-one. GTP + 4 H2O <=> Formate + 2,5-Diamino-6-(5-phospho-D-ribosylamino)pyrimidin-4(3H)-one + 2 Orthophosphate (R00425, EC 3.5.4.25). Catalysed by GTP cyclohydrolase II: Rsph17029_2504; 3,4-dihydroxy 2-butanone 4-phosphate synthase / GTP cyclohydrolase II: Rsph17029_2414.
- 7,8-Dihydroneopterin => 7,8-Dihydroxanthopterin. 7,8-Dihydroneopterin + Oxygen <=> 7,8-Dihydroxanthopterin + Formate + Glycolaldehyde (R11037, EC 1.13.11.81). Catalysed by 7,8-dihydroneopterin aldolase/epimerase/oxygenase: Rsph17029_0510.
- 7,8-Dihydroneopterin <=> 7,8-Dihydromonapterin (R11073, EC 5.1.99.8). Catalysed by 7,8-dihydroneopterin aldolase/epimerase/oxygenase: Rsph17029_0510.
- Dihydrofolate <=> Folate. Dihydrofolate + NAD+ <=> Folate + NADH + H+ (R02235, EC 1.5.1.3). Catalysed by dihydrofolate reductase: Rsph17029_2043.
- Folate => Tetrahydrofolate. Tetrahydrofolate + 2 NAD+ <=> Folate + 2 NADH + 2 H+ (R00937, EC 1.5.1.3). Catalysed by dihydrofolate reductase: Rsph17029_2043.
- Tetrahydrofolate <=> THF-L-glutamate. ATP + Tetrahydrofolate + L-Glutamate <=> ADP + Orthophosphate + THF-L-glutamate (R00942, EC 6.3.2.17). Catalysed by dihydrofolate synthase / folylpolyglutamate synthase: Rsph17029_2589.
- Folate => Tetrahydrofolate. Tetrahydrofolate + 2 NADP+ <=> Folate + 2 NADPH + 2 H+ (R00940, EC 1.5.1.3). Catalysed by dihydrofolate reductase: Rsph17029_2043.
- Dihydrofolate <=> Folate. Dihydrofolate + NADP+ <=> Folate + NADPH + H+ (R02236, EC 1.5.1.3). Catalysed by dihydrofolate reductase: Rsph17029_2043.
- 4a-Hydroxytetrahydrobiopterin => Dihydrobiopterin. 4a-Hydroxytetrahydrobiopterin <=> Dihydrobiopterin + H2O (R04734, EC 4.2.1.96). Catalysed by 4a-hydroxytetrahydrobiopterin dehydratase: Rsph17029_2557.
- 7,8-Dihydrobiopterin => Tetrahydrobiopterin. Tetrahydrobiopterin + NADP+ <=> 7,8-Dihydrobiopterin + NADPH + H+ (R11765, EC 1.5.1.3). Catalysed by dihydrofolate reductase: Rsph17029_2043.
- Molybdoenzyme molybdenum cofactor => Guanylyl molybdenum cofactor. Molybdoenzyme molybdenum cofactor + GTP <=> Guanylyl molybdenum cofactor + Diphosphate (R11581, EC 2.7.7.77). Catalysed by molybdenum cofactor guanylyltransferase: Rsph17029_2392.
- Molybdoenzyme molybdenum cofactor => Cytidylyl molybdenum cofactor. Molybdoenzyme molybdenum cofactor + CTP <=> Cytidylyl molybdenum cofactor + Diphosphate (R11582, EC 2.7.7.76). Catalysed by molybdenum cofactor cytidylyltransferase: Rsph17029_0587, Rsph17029_1573.
- Chorismate => 4-Amino-4-deoxychorismate. Chorismate + L-Glutamine <=> 4-Amino-4-deoxychorismate + L-Glutamate (R01716, EC 2.6.1.85). Catalysed by para-aminobenzoate synthetase component I: Rsph17029_2474.
- 4-Amino-4-deoxychorismate => 4-Aminobenzoate. 4-Amino-4-deoxychorismate <=> 4-Aminobenzoate + Pyruvate (R05553, EC 4.1.3.38). Catalysed by 4-amino-4-deoxychorismate lyase: Rsph17029_2473.
- THF-polyglutamate <=> THF-polyglutamate. ATP + THF-polyglutamate(n) + L-Glutamate <=> ADP + Orthophosphate + THF-polyglutamate(n+1) (R04241, EC 6.3.2.17). Catalysed by dihydrofolate synthase / folylpolyglutamate synthase: Rsph17029_2589.

[Modules complete in this genome]
- Molybdenum cofactor biosynthesis, GTP => molybdenum cofactor (M00880)
